One subsystem of ic_1306 (pascalaldo/bigg_models_data), a genome-scale metabolic model of an organism or community that the file does not name: 10 reactions and 9 genes.
The model file names no subsystems; reactions are grouped by the subsystem or pathway that their identifiers have in BiGG, VMH, KEGG or MetaCyc, so a group may be only a fragment of its pathway.

- ATP + alpha-D-Ribose 5-phosphate ⇌ AMP + H+ + 5-Phospho-alpha-D-ribose 1-diphosphate in the cytosol. phosphoribosylpyrophosphate synthetase (EC 2.7.6.1), encoded by c1665.
- ATP + 5-Phospho-alpha-D-ribose 1-diphosphate → Diphosphate + 1-(5-Phosphoribosyl)-ATP in the cytosol. ATP phosphoribosyltransferase (EC 2.4.2.17), encoded by c2546.
- H2O + 1-(5-Phosphoribosyl)-ATP → H+ + Diphosphate + 1-(5-Phosphoribosyl)-AMP in the cytosol. phosphoribosyl-ATP pyrophosphatase (EC 3.6.1.31), encoded by c2553.
- H2O + 1-(5-Phosphoribosyl)-AMP → 1-(5-Phosphoribosyl)-5-[(5-phosphoribosylamino)methylideneamino]imidazole-4-carboxamide in the cytosol. phosphoribosyl-AMP cyclohydrolase (EC 3.5.4.19), encoded by c2553.
- 1-(5-Phosphoribosyl)-5-[(5-phosphoribosylamino)methylideneamino]imidazole-4-carboxamide ⇌ 5-[(5-phospho-1-deoxyribulos-1-ylamino)methylideneamino]-1-(5-phosphoribosyl)imidazole-4-carboxamide in the cytosol. 1-(5-phosphoribosyl)-5-[(5-phosphoribosylamino)methylideneamino)imidazole-4-carboxamide isomerase (EC 5.3.1.16), encoded by c2551.
- L-Glutamine + 5-[(5-phospho-1-deoxyribulos-1-ylamino)methylideneamino]-1-(5-phosphoribosyl)imidazole-4-carboxamide → 5-Amino-1-(5-Phospho-D-ribosyl)imidazole-4-carboxamide + D-erythro-1-(Imidazol-4-yl)glycerol 3-phosphate + L-Glutamate + H+ in the cytosol. Imidazole-glycerol-3-phosphate synthase (EC 2.4.2.-, 4.1.3.-, 4.3.2.), encoded by c2550 and c2552.
- D-erythro-1-(Imidazol-4-yl)glycerol 3-phosphate → H2O + 3-(Imidazol-4-yl)-2-oxopropyl phosphate in the cytosol. imidazoleglycerol-phosphate dehydratase (EC 4.2.1.19), encoded by c2549.
- L-Glutamate + 3-(Imidazol-4-yl)-2-oxopropyl phosphate → 2-Oxoglutarate + L-Histidinol phosphate in the cytosol. histidinol-phosphate transaminase (EC 2.6.1.9), encoded by c2548.
- H2O + L-Histidinol phosphate → L-Histidinol + Phosphate in the cytosol. histidinol-phosphatase (EC 3.1.3.15), encoded by c2549.
- H2O + L-Histidinol + 2 NAD+ → 3 H+ + L-Histidine + 2 NADH in the cytosol. histidinol dehydrogenase (EC 1.1.1.23), encoded by c2547.

Subsystem: Histidine metabolism